Organism: Homo sapiens
Category: Metabolic

Description:
A triglyceride (TG, triacylglycerol, TAG, or triacylglyceride) is an ester derived from glycerol and three fatty acids. Triglycerides are the main constituents of body fat in humans and other animals, as well as vegetable fat. They are also present in the blood to enable the bidirectional transference of adipose fat and blood glucose from the liver, and are a major component of human skin oils. (Wikipedia) De novo biosynthesis of triglycerides is also known as the phosphatidic acid pathway, and it is mainly associated with the liver and adipose tissue. All membrane-localized enzymes are coloured dark green in the image. First, dihydroxyacetone phosphate (or glycerone phosphate) from glycolysis is used by the cytosolic enzyme glycerol-3-phosphate dehydrogenase [NAD(+)] to synthesize sn-glycerol 3-phosphate. Second, the mitochondrial outer membrane enzyme glycerol-3-phosphate acyltransferase esterifies an acyl-group to the sn-1 position of sn-glycerol 3-phosphate to form 1-acyl-sn-glycerol 3-phosphate (lysophosphatidic acid or LPA). The next three steps are localized to the endoplasmic reticulum membrane. The enzyme 1-acyl-sn-glycerol-3-phosphate acyltransferase converts LPA into phosphatidic acid (1,2-diacyl-sn-glycerol 3-phosphate) by esterifying an acyl-group to the sn-2 position of the glycerol backbone. Next, magnesium-dependent phosphatidate phosphatase catalyzes the conversion of phosphatidic acid into diacylglycerol. Last, the enzyme diacylglycerol O-acyltransferase synthesizes triacylglycerol from diacylglycerol and a fatty acyl-CoA.

Reactions and transport:
1. NADH + Dihydroxyacetone phosphate + Hydrogen Ion => NAD + Glycerol 3-phosphate; catalysed by Glycerol-3-phosphate dehydrogenase [NAD(+)], cytoplasmic (GPD1)
2. Osbondoyl-CoA + Glycerol 3-phosphate => Coenzyme A + LPA(22:5(4Z,7Z,10Z,13Z,16Z)/0:0); catalysed by Glycerol-3-phosphate acyltransferase 1, mitochondrial (GPAM)
3. Linoleoyl-CoA + LPA(22:5(4Z,7Z,10Z,13Z,16Z)/0:0) => Coenzyme A + PA(22:5(4Z,7Z,10Z,13Z,16Z)/18:2(9Z,12Z)); catalysed by 1-acyl-sn-glycerol-3-phosphate acyltransferase alpha (AGPAT1)
4. PA(22:5(4Z,7Z,10Z,13Z,16Z)/18:2(9Z,12Z)) + Water => DG(22:5(4Z,7Z,10Z,13Z,16Z)/18:2(9Z,12Z)/0:0) + Phosphate; catalysed by Phosphatidate phosphatase LPIN1 (LPIN1)
5. DG(22:5(4Z,7Z,10Z,13Z,16Z)/18:2(9Z,12Z)/0:0) + Eicosapentaenoyl-CoA => Coenzyme A + TG(22:5(4Z,7Z,10Z,13Z,16Z)/18:2(9Z,12Z)/20:5(5Z,8Z,11Z,14Z,17Z)); catalysed by Diacylglycerol O-acyltransferase 1 (DGAT1)

Linked pathways:
Glycolysis via Dihydroxyacetone phosphate

Proteins:
Glycerol-3-phosphate acyltransferase 1, mitochondrial (GPAM, Q9HCL2); Glycerol-3-phosphate dehydrogenase [NAD(+)], cytoplasmic (GPD1, P21695); 1-acyl-sn-glycerol-3-phosphate acyltransferase alpha (AGPAT1, Q99943); Diacylglycerol O-acyltransferase 1 (DGAT1, O75907); Phosphatidate phosphatase LPIN1 (LPIN1, Q14693)

Metabolites:
Coenzyme A; DG(22:5(4Z,7Z,10Z,13Z,16Z)/18:2(9Z,12Z)/0:0); Dihydroxyacetone phosphate; Eicosapentaenoyl-CoA; Glycerol 3-phosphate; Hydrogen Ion; LPA(22:5(4Z,7Z,10Z,13Z,16Z)/0:0); Linoleoyl-CoA; NAD; NADH; Osbondoyl-CoA; PA(22:5(4Z,7Z,10Z,13Z,16Z)/18:2(9Z,12Z)); Phosphate; TG(22:5(4Z,7Z,10Z,13Z,16Z)/18:2(9Z,12Z)/20:5(5Z,8Z,11Z,14Z,17Z)); Water

References:
PMID 18238778, PMID 21873652, PMID 16214399, PMID 8944226, PMID 24549054, PMID 7772607, PMID 14702039, PMID 17974005

Pathway: De Novo Triacylglycerol Biosynthesis TG(22:5(4Z,7Z,10Z,13Z,16Z)/18:2(9Z,12Z)/20:5(5Z,8Z,11Z,14Z,17Z)) (SMP0025545, PW026420)